Reactions with no subsystem in Helicobacter pylori Hp P 4d
Subsystem of AGORA2 Helicobacter pylori Hp P 4d, a genome-scale metabolic model of Helicobacter pylori Hp P 4d, version 2.01. It holds 1 reaction.

- 0.0030965 10-Formyltetrahydrofolate + 0.0030965 2-Demethylmenaquinone 8 + 0.0030965 5-Methyltetrahydrofolate + 0.0030965 acyl carrier protein + 0.025011 Peptidoglycan polymer (n subunits) + 0.0030965 Adenosylcobalamin + 0.42793 L-alanine + 0.0030965 S-Adenosyl-L-methionine + 0.2467 L-arginine + 0.20083 L-asparagine + 0.20083 L-aspartate + 40.1102 ATP + 0.0030965 calcium(2+) + 0.0030965 Chloride + 0.010648 cardiolipin (tetraoctadecanoyl, n-C18:0) + 0.010648 cardiolipin (14-methyl-hexadecanoyl, anteiso-C17) + 0.010648 cardiolipin (15-methyl-hexadecanoyl, iso-C17) + 0.0030965 CoA + 0.0030965 Co2+ + 0.025011 core oligosaccharide lipid A + 0.084104 CTP + 0.0030965 Cu2+ + 0.076147 L-cysteine + 0.019515 dATP + 0.01253 dCTP + 0.01253 dGTP + DNA replication + 0.02504 dTDP-L-rhamnose + 0.019515 dTTP + 0.0030965 FAD + 0.0030965 Fe2+ + 0.0030965 Fe3+ + 0.21909 L-glutamine + 0.21909 L-glutamate + 0.50987 Glycine + 0.0030965 Reduced glutathione + 0.13541 GTP + 35.5403 H2O + 0.079264 L-histidine + 0.2418 L-isoleucine + 0.0030965 potassium + 0.02504 KDO(2)-lipid IV(A) with laurate + 0.37539 L-leucine + 0.28544 L-lysine + 0.1278 L-methionine + 0.0030965 magnesium + 0.0030965 Mn2+ + 0.0030965 Menaquinone 8 + 0.0030965 NAD+ + 0.0030965 NADP+ + 0.010648 phosphatidylethanolamine (dioctadecanoyl, n-C18:0) + 0.010648 Phosphatidylethanolamine (14-methyl-hexadecanoyl, anteiso-C17) + 0.010648 Phosphatidylethanolamine (15-methyl-hexadecanoyl, iso-C17) + 0.010648 Phosphatidylglycerol (dioctadecanoyl, n-C18:0) + 0.010648 Phosphatidylglycerol (14-methyl-hexadecanoyl, anteiso-C17) + 0.010648 Phosphatidylglycerol (15-methyl-hexadecanoyl, iso-C17) + 0.15452 L-phenylalanine + 0.0030965 Protoheme + 0.18435 L-proline + Protein biosynthesis + 0.0030965 Putrescine + 0.0030965 Pyridoxal 5-phosphate + 0.0030965 Ubiquinone-8 + 0.0030965 Riboflavin + RNA transcription + 0.17946 L-serine + 0.0030965 Siroheme + 0.0030965 sulfate + 0.0030965 Spermidine + 0.0030965 5,6,7,8-Tetrahydrofolate + 0.0030965 Thiamine diphosphate + 0.21107 L-threonine + 0.047202 L-tryptophan + 0.12068 L-tyrosine + 0.025011 Undecaprenyl diphosphate + 0.090832 UTP + 0.35223 L-valine + 0.0030965 Zinc => 0.025011 Peptidoglycan polymer (n-1 subunits) + 40 ADP + 0.0030965 apoprotein + Produced biomass + 0.0030965 Cobinamide + 0.0030965 5,6-Dimethylbenzimidazole + 40 H+ + 39.9969 phosphate + 0.48461 Diphosphate in the cytoplasm. bio1, no gene assigned.